One subsystem of KBase model GCF_001548015.1, a genome-scale metabolic model of Methylobacterium aquaticum: 22 reactions and 46 genes.
The model file names no subsystems; reactions are grouped by the subsystem or pathway that their identifiers have in BiGG, VMH, KEGG or MetaCyc, so a group may be only a fragment of its pathway.

reaction | equation | compartment | EC | gene rule | PMID
ATP:oxaloacetate carboxy-lyase (transphosphorylating;phosphoenolpyruvate-forming) | ATP + Oxaloacetate → ADP + CO2 + Phosphoenolpyruvate | cytosol | 4.1.1.49 | Maq22A_RS02785 | -
ATP:pyruvate 2-O-phosphotransferase | ATP + Pyruvate ⇌ ADP + Phosphoenolpyruvate + H+ | cytosol | 2.7.1.40 | Maq22A_RS23400 and Maq22A_RS06035 | -
2-phospho-D-glycerate hydro-lyase (phosphoenolpyruvate-forming) | 2-Phospho-D-glycerate ⇌ H2O + Phosphoenolpyruvate | cytosol | 4.2.1.11 | Maq22A_RS14960 | -
(S)-Lactate:NAD+ oxidoreductase | NAD + L-Lactate ⇌ NADH + Pyruvate + H+ | cytosol | 1.1.1.27 | Maq22A_RS09445 and Maq22A_RS09685 and Maq22A_RS03375 | -
pyruvate:thiamin diphosphate acetaldehydetransferase (decarboxylating) | Pyruvate + TPP + H+ → CO2 + 2-Hydroxyethyl-ThPP | cytosol | 1.2.4.1, 2.2.1.6, 4.1.1.1 | (Maq22A_RS16540 and Maq22A_RS23525 and Maq22A_RS23520) or (Maq22A_RS11475 and Maq22A_RS00465) or (Maq22A_RS14940 and Maq22A_RS14935) | -
2-(alpha-Hydroxyethyl)thiamine diphosphate:lipoamide | Lipoamide + 2-Hydroxyethyl-ThPP ⇌ TPP + S-Acetyldihydrolipoamide | cytosol | 1.2.4.1 | (Maq22A_RS11475 and Maq22A_RS00465) or (Maq22A_RS14940 and Maq22A_RS14935) | -
acetyl-CoA:enzyme N6-(dihydrolipoyl)lysine S-acetyltransferase | Acetyl-CoA + Dihydrolipoamide ⇌ CoA + S-Acetyldihydrolipoamide | cytosol | 2.3.1.12 | Maq22A_RS11470 and Maq22A_RS14920 | -
glycogen synthase (ADPGlc) | ADPglucose + glycogen(n-1) ⇌ ADP + Glycogen | cytosol | 2.4.1.21 | Maq22A_RS30535 | -
2-Phospho-D-glycerate 2,3-phosphomutase | 2-Phospho-D-glycerate ⇌ 3-Phosphoglycerate | cytosol | 5.4.2.1, 5.4.2.11, 5.4.2.12 | Maq22A_RS21340 and Maq22A_RS27080 | -
ATP:3-phospho-D-glycerate 1-phosphotransferase | ATP + 3-Phosphoglycerate ⇌ ADP + 1,3-Bisphospho-D-glycerate | cytosol | 2.7.2.3 | Maq22A_RS25195 | -
D-Glyceraldehyde-3-phosphate:NAD+ oxidoreductase(phosphorylating) | NAD + Phosphate + Glyceraldehyde3-phosphate ⇌ NADH + H+ + 1,3-Bisphospho-D-glycerate | cytosol | 1.2.1.12, 1.2.1.59 | Maq22A_RS25185 | -
3-Phospho-D-glyceroyl phosphate phosphohydrolase | H2O + 1,3-Bisphospho-D-glycerate → Phosphate + H+ + 3-Phosphoglycerate | cytosol | 3.6.1.7 | Maq22A_RS22810 | -
D-Glyceraldehyde-3-phosphate:NADP+ oxidoreductase(phosphorylating) | NADPH + H+ + 1,3-Bisphospho-D-glycerate → NADP + Phosphate + Glyceraldehyde3-phosphate | cytosol | 1.2.1.13, 1.2.1.59 | Maq22A_RS25185 | -
D-glyceraldehyde-3-phosphate aldose-ketose-isomerase | Glyceraldehyde3-phosphate ⇌ Glycerone-phosphate | cytosol | 5.3.1.1 | Maq22A_RS02165 | -
Ethanol:NAD+ oxidoreductase | NAD + Ethanol ⇌ NADH + H+ + Acetaldehyde | cytosol | 1.1.1.1, 1.1.1.71 | Maq22A_RS12645 and Maq22A_RS14135 and Maq22A_RS18125 and Maq22A_RS06325 and Maq22A_RS33005 and Maq22A_RS06445 and Maq22A_RS27970 and Maq22A_RS32155 and Maq22A_RS19265 | -
Acetaldehyde:NAD+ oxidoreductase | H2O + NAD + Acetaldehyde → NADH + Acetate + 2 H+ | cytosol | 1.2.1.3, 1.2.1.5 | Maq22A_RS13775 and Maq22A_RS11115 and Maq22A_RS20100 and Maq22A_RS11190 | -
Acetate:CoA ligase (AMP-forming) | ATP + CoA + Acetate ⇌ PPi + AMP + Acetyl-CoA + H+ | cytosol | 6.2.1.1 | Maq22A_RS01940 and Maq22A_RS25405 and Maq22A_RS12930 and Maq22A_RS10285 and Maq22A_RS05495 | -
alpha-D-Glucose 1-phosphate 1,6-phosphomutase | Glucose-1-phosphate ⇌ D-glucose-6-phosphate | cytosol | 5.4.2.2, 5.4.2.5 | Maq22A_RS03510 | -
alpha-D-Glucose 6-phosphate ketol-isomerase | D-glucose-6-phosphate ⇌ beta-D-Glucose 6-phosphate | cytosol | 5.1.3.15, 5.3.1.9 | Maq22A_RS08910 | -
beta-D-Glucose 6-phosphate ketol-isomerase | beta-D-Glucose 6-phosphate ⇌ D-fructose-6-phosphate | cytosol | 5.3.1.9 | Maq22A_RS08910 | -
ATP:beta-D-glucose 6-phosphotransferase | ATP + beta-D-Glucose ⇌ ADP + H+ + beta-D-Glucose 6-phosphate | cytosol | 2.7.1.1, 2.7.1.2 | Maq22A_RS20865 | -
D-glucose 1-epimerase | D-Glucose ⇌ beta-D-Glucose | cytosol | 5.1.3.3 | Maq22A_RS27645 and Maq22A_RS07515 | -

Subsystem: Glycolysis / Gluconeogenesis